One subsystem of 33945.8 (emmamglass/ProbioticsAndWomensHealth), a genome-scale metabolic model of Enterococcus avium: 13 reactions and 27 genes.
The model file names no subsystems; reactions are grouped by the subsystem or pathway that their identifiers have in BiGG, VMH, KEGG or MetaCyc, so a group may be only a fragment of its pathway.
Gene identifiers with a prefix, such as mdh:AYM39_12040, appear to be sequence matches in KEGG and can belong to other species.

reaction | equation | compartment | EC | gene rule | PMID
5-Amino-6-(5-Phosphoribitylamino)Uracil:Nadp+ 1'-Oxidoreductase | 5-Amino-6--5-phosphoribitylaminouracil + NADP <=> NADPH + H+ + 5-Amino-6--5-phosphoribosylaminouracil | cytosol | 1.1.1.193 | mdh:AYM39_12040 or eav:EH197_04645 | -
GTP 7,8-8,9-dihydrolase (diphosphate-forming) | 3 H2O + GTP => PPi + Formate + 3 H+ + 2,5-Diamino-6-(5'-phosphoribosylamino)-4-pyrimidineone | cytosol | 3.5.4.25 | arn:CGK93_10245 or eav:EH197_04655 | -
2,5-Diamino-6-hydroxy-4-(5-phosphoribosylamino)-pyrimidine 2-aminohydrolase | 2,5-Diamino-6-(5'-phosphoribosylamino)-4-pyrimidineone + H2O + H+ => 5-Amino-6--5-phosphoribosylaminouracil + NH3 | cytosol | 3.5.4.26 | mdh:AYM39_12040 or eav:EH197_04645 | -
2,5-Diamino-6-(5-Phospho-D-Ribitylamino)Pyrimidin-4(3H)-One:Nad+ 1'-Oxidoreductase | NADH + H+ + 2,5-Diamino-6-(5'-phosphoribosylamino)-4-pyrimidineone <=> 2,5-diamino-6-ribitylamino-4(3H)-pyrimidinone 5'-phosphate + NAD | cytosol | 1.1.1.302 | ruj:E5Z56_10100 | -
2,5-Diamino-6-(5-Phospho-D-Ribitylamino)Pyrimidin-4(3H)-One:Nadp+ 1'-Oxidoreductase | NADPH + H+ + 2,5-Diamino-6-(5'-phosphoribosylamino)-4-pyrimidineone <=> NADP + 2,5-diamino-6-ribitylamino-4(3H)-pyrimidinone 5'-phosphate | cytosol | 1.1.1.302 | ruj:E5Z56_10100 | -
5-amino-6-(5-phosphoribitylamino)uracil phosphatase | H2O + 5-Amino-6--5-phosphoribitylaminouracil => Phosphate + 4--1-D-Ribitylamino-5-aminouracil | cytosol | 3.1.3.-, 3.1.3.104 | eav:EH197_21455 or oih:OB2536 or bsaf:BSL056_17980 or jeo:JMA_31950 or sje:AAV35_009285 or erm:EYR00_04730 or lbw:C3V36_08805 or bae:BATR1942_20735 or pasa:BAOM_1059 or baci:B1NLA3E_08120 or bhk:B4U37_06930 or and:GRQ40_10725 or bco:Bcell_4192 or bli:BL02437 or msy:MS53_0680 or bthv:CQJ30_07105 or eav:EH197_16545 | -
5-amino-6-(D-ribitylamino)uracil butanedionetransferase | 4--1-D-Ribitylamino-5-aminouracil + 3-4-dihydroxy-2-butanone4-phosphate => 2 H2O + Phosphate + H+ + 6-7-Dimethyl-8--1-D-ribityllumazine | cytosol | 2.5.1.78 | eav:EH197_04660 | -
6,7-Dimethyl-8-(1-D-ribityl)lumazine:6,7-dimethyl-8-(1-D-ribityl) | 2 6-7-Dimethyl-8--1-D-ribityllumazine + H+ => Riboflavin + 4--1-D-Ribitylamino-5-aminouracil | cytosol | 2.5.1.9 | eav:EH197_04650 | -
ATP:riboflavin 5'-phosphotransferase | ATP + Riboflavin <=> ADP + FMN | cytosol | 2.7.1.26 | eav:EH197_18245 or sbr:SY1_23010 | -
Fmn Hydrolase | H2O + FMN => Phosphate + H+ + Riboflavin | cytosol | 3.1.3.-, 3.1.3.102, 3.1.3.2 | eav:EH197_21455 or erm:EYR00_04730 | -
CTP:riboflavin 5'-phosphotransferase | CTP + Riboflavin <=> FMN + CDP | cytosol | 2.7.1.161 | tga:TGAM_0914 | -
ATP:FMN adenylyltransferase | ATP + FMN => PPi + FAD | cytosol | 2.7.7.2 | eav:EH197_18245 or sbr:SY1_23010 | -
3,4-Dihydroxy-2-butanone 4-phosphate synthase | D-Ribulose5-phosphate => 3-4-dihydroxy-2-butanone4-phosphate + Formate + H+ | cytosol | 4.1.99.12 | eav:EH197_04655 | -

Genes: mdh:AYM39_12040, eav:EH197_04645, arn:CGK93_10245, eav:EH197_04655, eav:EH197_04650, eav:EH197_21455, oih:OB2536, bsaf:BSL056_17980, jeo:JMA_31950, sje:AAV35_009285, erm:EYR00_04730, lbw:C3V36_08805, bae:BATR1942_20735, pasa:BAOM_1059, baci:B1NLA3E_08120, bhk:B4U37_06930, and:GRQ40_10725, bco:Bcell_4192, bli:BL02437, msy:MS53_0680, bthv:CQJ30_07105, eav:EH197_16545, eav:EH197_18245, sbr:SY1_23010, tga:TGAM_0914, ruj:E5Z56_10100, eav:EH197_04660

Subsystem: Riboflavin metabolism